One subsystem of EMBL GEMs Clostridium ihumii AP5, a genome-scale metabolic model of Clostridium ihumii AP5: 3 reactions and 4 genes.
The model file names no subsystems; reactions are grouped by the subsystem or pathway that their identifiers have in BiGG, VMH, KEGG or MetaCyc, so a group may be only a fragment of its pathway.

- H2O + (R)-S-Lactoylglutathione -> Reduced glutathione + H+ + D-Lactate in the cytosol. Hydroxyacylglutathione hydrolase (EC 3.1.2.6), encoded by WP_040330266.1.
- Dihydroxyacetone phosphate -> Methylglyoxal + Phosphate in the cytosol. Methylglyoxal synthase (EC 4.2.3.3), encoded by WP_034438623.1 or WP_034439210.1 (can also be spontaneous).
- H+ + Methylglyoxal + NADPH -> L-Lactaldehyde + NADP+ in the cytosol. L-Lactaldehyde:NADP+ 1-oxidoreductase (EC 1.2.1.49), encoded by WP_040330501.1.

Subsystem: Methylglyoxal Metabolism